One subsystem of Model Exported from COBRA Toolbox (emilpaulitz/PCM), a genome-scale metabolic model of an organism or community that the file does not name: 6 reactions and 2 genes.

1. L-aspartate:oxygen oxidoreductase, EC 1.4.3.16
   O2, oxygen + Aspartate + 1.56284 prot_G01350 -> Hydrogen peroxide + iminoaspartate  (chloroplast)
   Genes: ATYo_0_5G22500

2. Quinolinate synthase, EC 2.5.1.72
   glycerone phosphate + iminoaspartate + 22.8986 prot_G01411 -> 2 H2O, water + Orthophosphate + H+, proton + quinolinate  (chloroplast)
   Genes: ATYo_0_5G49220

3. deamido-NAD+:L-glutamine amido-ligase (AMP-forming), EC 6.3.5.1
   H2O, water + Adenosine 5-triphosphate + Glutamine + Deamino-NAD+ + 0.447846 prot_standard -> Adenosine 5-monophosphate + Diphosphate, Pyrophosphate + Glutamate + H+, proton + NAD+  (chloroplast)
   Note: Evidence and GPR from Uniprot or BRENDA

4. quinolinic acid phosphoribosyltransferase, EC 2.4.2.19
   2 H+, proton + quinolinate + 5-Phosphoribosyl 1-pyrophosphate + 0.447846 prot_standard -> Diphosphate, Pyrophosphate + CO2, carbon dioxide + Nicotinic acid ribonucleotide  (chloroplast)

5. ATP:nicotinamide-nucleotide adenylyltransferase, EC 2.7.7.1, 2.7.7.18
   Adenosine 5-triphosphate + H+, proton + Nicotinic acid ribonucleotide + 0.447846 prot_standard -> Diphosphate, Pyrophosphate + Deamino-NAD+  (chloroplast)
   Note: Evidence and GPR from Uniprot or BRENDA

6. deamido-NAD+:ammonia ligase (AMP-forming), EC 6.3.1.5, 6.3.5.1
   Adenosine 5-triphosphate + Deamino-NAD+ + Ammonia + 0.447846 prot_standard -> Adenosine 5-monophosphate + Diphosphate, Pyrophosphate + H+, proton + NAD+  (chloroplast)
   Note: Evidence and GPR from Uniprot or BRENDA

Subsystem: MetaCyc:NAD de novo biosynthesis I